One subsystem of modelKMX_SOD (edkerk/pcSecYeastSpecies), a genome-scale metabolic model of an organism or community that the file does not name: 21468 reactions and 269 genes (part 64 of 97).
The model file names no subsystems; reactions are grouped by the subsystem or pathway that their identifiers have in BiGG, VMH, KEGG or MetaCyc, so a group may be only a fragment of its pathway.

13074. r_1223_5_complex_formation
   KLMA_70295_folding [cell envelope] => r 1223 5 complex [cytoplasm]

13075. r_1225_5_complex_formation
   KLMA_70295_folding [cell envelope] => r 1225 5 complex [cytoplasm]

13076. r_1227_5_complex_formation
   KLMA_70295_folding [cell envelope] => r 1227 5 complex [cytoplasm]

13077. r_1229_5_complex_formation
   KLMA_70295_folding [cell envelope] => r 1229 5 complex [cytoplasm]

13078. r_1231_5_complex_formation
   KLMA_70295_folding [cell envelope] => r 1231 5 complex [cytoplasm]

13079. r_1280_5_complex_formation
   KLMA_70295_folding [cell envelope] => r 1280 5 complex [cytoplasm]

13080. r_1287_5_complex_formation
   KLMA_70295_folding [cell envelope] => r 1287 5 complex [cytoplasm]

13081. r_1290_5_complex_formation
   KLMA_70295_folding [cell envelope] => r 1290 5 complex [cytoplasm]

13082. r_1300_4_complex_formation
   KLMA_70295_folding [cell envelope] => r 1300 4 complex [cytoplasm]

13083. r_1302_5_complex_formation
   KLMA_70295_folding [cell envelope] => r 1302 5 complex [cytoplasm]

13084. KLMA_70301_Post_translation_PSTA_sec_BIP_NEFS_complex
   9 ATP [cytoplasm] + 9 H2O [cytoplasm] + KLMA 70301 translocate 3 [cytoplasm] => 9 H+ [cytoplasm] + 9 ADP [cytoplasm] + 9 phosphate [cytoplasm] + KLMA_70301 [endoplasmic reticulum]

13085. KLMA_70301_Survaliancecplx formation of misfoled protein_Yos9p_Hrd1p_Hrd3p
   8 Ubiquitin for Transfer [cytoplasm] + KLMA_70301_misf_G5 [endoplasmic reticulum] => 8 Ubiquitin [cytoplasm] + KLMA 70301 misf G6 [cytoplasm]

13086. KLMA 70301 mature LDSV Arf1p Sec3p Sec5p Sec6p Sec8p Sec10p Sec15p Exo70p Exo84p Sec4p Chc1p Clc1p
   H2O [cytoplasm] + GTP [cytoplasm] + KLMA 70301 mature[Golgi] [Golgi] => H+ [cytoplasm] + phosphate [cytoplasm] + GDP [cytoplasm] + KLMA_70301_folding [cell envelope]

13087. r_1416_2_fwd_complex_formation
   KLMA_70301_folding [cell envelope] => r 1416 2 fwd complex [cytoplasm]

13088. r_1416_2_rvs_complex_formation
   KLMA_70301_folding [cell envelope] => r 1416 2 rvs complex [cytoplasm]

13089. r_1418_2_fwd_complex_formation
   KLMA_70301_folding [cell envelope] => r 1418 2 fwd complex [cytoplasm]

13090. r_1418_2_rvs_complex_formation
   KLMA_70301_folding [cell envelope] => r 1418 2 rvs complex [cytoplasm]

13091. r_1423_2_fwd_complex_formation
   KLMA_70301_folding [cell envelope] => r 1423 2 fwd complex [cytoplasm]

13092. r_1423_2_rvs_complex_formation
   KLMA_70301_folding [cell envelope] => r 1423 2 rvs complex [cytoplasm]

13093. r_1424_2_fwd_complex_formation
   KLMA_70301_folding [cell envelope] => r 1424 2 fwd complex [cytoplasm]

13094. r_1424_2_rvs_complex_formation
   KLMA_70301_folding [cell envelope] => r 1424 2 rvs complex [cytoplasm]

13095. Importing KLMA_70307 into mm
   KLMA 70307 peptide [cytoplasm] => KLMA_70307_peptide [mitochondrial membrane]

13096. export KLMA_70307 subunit from mm
   KLMA_70307_subunit [mitochondrial membrane] => KLMA 70307 subunit [cytoplasm]

13097. KLMA_70313 Signal peptidase
   H2O [cytoplasm] + KLMA 70313 translocate 3 [cytoplasm] => KLMA_70313 [endoplasmic reticulum] + KLMA_70313_sp [endoplasmic reticulum]

13098. KLMA_70313_OG_EROG_Pmt2p_Pmt5p_Pmt1p_Pmt6p_Pmt4p_Pmt3p_complex ER O-glycosylation
   2 dolichyl D-mannosyl phosphate [endoplasmic reticulum] + KLMA_70313 [endoplasmic reticulum] => 2 dolichyl phosphate[endoplasmic reticulum] + KLMA_70313_OG_M1 [endoplasmic reticulum]

13099. KLMA_70313_OG_M1_ERNG_NG_OSTC_complex ER N-glycosylation
   3 Glucose(3)Mannose(9)GlucoseNAc(2)-PP-dolichol [endoplasmic reticulum] + KLMA_70313_OG_M1 [endoplasmic reticulum] => 3 dolichyl phosphate[endoplasmic reticulum] + KLMA_70313_OG_M1_G3M9 [endoplasmic reticulum]

13100. KLMA_70313_export sp to cytosol
   KLMA_70313_sp [endoplasmic reticulum] => KLMA 70313 sp [cytoplasm]

13101. KLMA_70313_OG_M1_M9_Survaliancecplx formation of misfoled protein_Yos9p_Hrd1p_Hrd3p
   8 Ubiquitin for Transfer [cytoplasm] + KLMA_70313_OG_M1_M9_misf_G5 [endoplasmic reticulum] => 8 Ubiquitin [cytoplasm] + KLMA 70313 OG M1 M9 misf G6 [cytoplasm]

13102. KLMA 70313 OG M1 M9 ERAD sec Dsk2p Rad23p Png1p Uba1p complex
   KLMA 70313 OG M1 M9 misf G6 [cytoplasm] => 6 N-acetyl-alpha-D-glucosamine 1-phosphate [cytoplasm] + 23 D-mannose [endoplasmic reticulum] + KLMA 70313 misfolding [cytoplasm]

13103. KLMA 70313 OG M1 M8 GNG G4 GOG G2 mature transportFromGolgiToOthercompartment
   KLMA 70313 OG M1 M8 GNG G4 GOG G2 mature[Golgi] [Golgi] => KLMA_70313_folding [mitochondrial membrane]

13104. r_1035_complex_formation
   KLMA_70313_folding [mitochondrial membrane] => r 1035 complex [cytoplasm]

13105. Importing KLMA_70339 into m
   KLMA 70339 peptide [cytoplasm] => KLMA 70339 peptide [mitochondrion]

13106. export KLMA_70339 subunit from m
   KLMA 70339 subunit [mitochondrion] => KLMA 70339 subunit [cytoplasm]

13107. KLMA_70354_Post_translation_PSTA_sec_BIP_NEFS_complex
   8 ATP [cytoplasm] + 8 H2O [cytoplasm] + KLMA 70354 translocate 3 [cytoplasm] => 8 H+ [cytoplasm] + 8 ADP [cytoplasm] + 8 phosphate [cytoplasm] + KLMA_70354 [endoplasmic reticulum]

13108. KLMA_70354_Survaliancecplx formation of misfoled protein_Yos9p_Hrd1p_Hrd3p
   8 Ubiquitin for Transfer [cytoplasm] + KLMA_70354_misf_G5 [endoplasmic reticulum] => 8 Ubiquitin [cytoplasm] + KLMA 70354 misf G6 [cytoplasm]

13109. KLMA 70354 mature LDSV Arf1p Sec3p Sec5p Sec6p Sec8p Sec10p Sec15p Exo70p Exo84p Sec4p Chc1p Clc1p
   H2O [cytoplasm] + GTP [cytoplasm] + KLMA 70354 mature[Golgi] [Golgi] => H+ [cytoplasm] + phosphate [cytoplasm] + GDP [cytoplasm] + KLMA_70354_folding [cell envelope]

13110. r_1405_1_fwd_complex_formation
   KLMA_70354_folding [cell envelope] => r 1405 1 fwd complex [cytoplasm]

13111. r_1405_1_rvs_complex_formation
   KLMA_70354_folding [cell envelope] => r 1405 1 rvs complex [cytoplasm]

13112. r_1406_1_fwd_complex_formation
   KLMA_70354_folding [cell envelope] => r 1406 1 fwd complex [cytoplasm]

13113. r_1406_1_rvs_complex_formation
   KLMA_70354_folding [cell envelope] => r 1406 1 rvs complex [cytoplasm]

13114. r_1407_1_fwd_complex_formation
   KLMA_70354_folding [cell envelope] => r 1407 1 fwd complex [cytoplasm]

13115. r_1407_1_rvs_complex_formation
   KLMA_70354_folding [cell envelope] => r 1407 1 rvs complex [cytoplasm]

13116. r_1408_1_fwd_complex_formation
   KLMA_70354_folding [cell envelope] => r 1408 1 fwd complex [cytoplasm]

13117. r_1408_1_rvs_complex_formation
   KLMA_70354_folding [cell envelope] => r 1408 1 rvs complex [cytoplasm]

13118. r_1409_1_fwd_complex_formation
   KLMA_70354_folding [cell envelope] => r 1409 1 fwd complex [cytoplasm]

13119. r_1409_1_rvs_complex_formation
   KLMA_70354_folding [cell envelope] => r 1409 1 rvs complex [cytoplasm]

13120. r_1412_1_fwd_complex_formation
   KLMA_70354_folding [cell envelope] => r 1412 1 fwd complex [cytoplasm]

13121. r_1412_1_rvs_complex_formation
   KLMA_70354_folding [cell envelope] => r 1412 1 rvs complex [cytoplasm]

13122. r_1413_1_fwd_complex_formation
   KLMA_70354_folding [cell envelope] => r 1413 1 fwd complex [cytoplasm]

13123. r_1413_1_rvs_complex_formation
   KLMA_70354_folding [cell envelope] => r 1413 1 rvs complex [cytoplasm]

13124. r_1416_1_fwd_complex_formation
   KLMA_70354_folding [cell envelope] => r 1416 1 fwd complex [cytoplasm]

13125. r_1416_1_rvs_complex_formation
   KLMA_70354_folding [cell envelope] => r 1416 1 rvs complex [cytoplasm]

13126. r_1417_1_fwd_complex_formation
   KLMA_70354_folding [cell envelope] => r 1417 1 fwd complex [cytoplasm]

13127. r_1417_1_rvs_complex_formation
   KLMA_70354_folding [cell envelope] => r 1417 1 rvs complex [cytoplasm]

13128. r_1418_1_fwd_complex_formation
   KLMA_70354_folding [cell envelope] => r 1418 1 fwd complex [cytoplasm]

13129. r_1418_1_rvs_complex_formation
   KLMA_70354_folding [cell envelope] => r 1418 1 rvs complex [cytoplasm]

13130. r_1419_1_fwd_complex_formation
   KLMA_70354_folding [cell envelope] => r 1419 1 fwd complex [cytoplasm]

13131. r_1419_1_rvs_complex_formation
   KLMA_70354_folding [cell envelope] => r 1419 1 rvs complex [cytoplasm]

13132. r_1423_1_fwd_complex_formation
   KLMA_70354_folding [cell envelope] => r 1423 1 fwd complex [cytoplasm]

13133. r_1423_1_rvs_complex_formation
   KLMA_70354_folding [cell envelope] => r 1423 1 rvs complex [cytoplasm]

13134. r_1424_1_fwd_complex_formation
   KLMA_70354_folding [cell envelope] => r 1424 1 fwd complex [cytoplasm]

13135. r_1424_1_rvs_complex_formation
   KLMA_70354_folding [cell envelope] => r 1424 1 rvs complex [cytoplasm]

13136. r_1425_1_fwd_complex_formation
   KLMA_70354_folding [cell envelope] => r 1425 1 fwd complex [cytoplasm]

13137. r_1425_1_rvs_complex_formation
   KLMA_70354_folding [cell envelope] => r 1425 1 rvs complex [cytoplasm]

13138. r_1429_1_fwd_complex_formation
   KLMA_70354_folding [cell envelope] => r 1429 1 fwd complex [cytoplasm]

13139. r_1429_1_rvs_complex_formation
   KLMA_70354_folding [cell envelope] => r 1429 1 rvs complex [cytoplasm]

13140. r_1430_1_fwd_complex_formation
   KLMA_70354_folding [cell envelope] => r 1430 1 fwd complex [cytoplasm]

13141. r_1430_1_rvs_complex_formation
   KLMA_70354_folding [cell envelope] => r 1430 1 rvs complex [cytoplasm]

13142. r_1431_1_fwd_complex_formation
   KLMA_70354_folding [cell envelope] => r 1431 1 fwd complex [cytoplasm]

13143. r_1431_1_rvs_complex_formation
   KLMA_70354_folding [cell envelope] => r 1431 1 rvs complex [cytoplasm]

13144. r_1432_1_fwd_complex_formation
   KLMA_70354_folding [cell envelope] => r 1432 1 fwd complex [cytoplasm]

13145. r_1432_1_rvs_complex_formation
   KLMA_70354_folding [cell envelope] => r 1432 1 rvs complex [cytoplasm]

13146. r_1433_1_fwd_complex_formation
   KLMA_70354_folding [cell envelope] => r 1433 1 fwd complex [cytoplasm]

13147. r_1433_1_rvs_complex_formation
   KLMA_70354_folding [cell envelope] => r 1433 1 rvs complex [cytoplasm]

13148. r_1437_1_fwd_complex_formation
   KLMA_70354_folding [cell envelope] => r 1437 1 fwd complex [cytoplasm]

13149. r_1437_1_rvs_complex_formation
   KLMA_70354_folding [cell envelope] => r 1437 1 rvs complex [cytoplasm]

13150. r_1442_1_fwd_complex_formation
   KLMA_70354_folding [cell envelope] => r 1442 1 fwd complex [cytoplasm]

13151. r_1442_1_rvs_complex_formation
   KLMA_70354_folding [cell envelope] => r 1442 1 rvs complex [cytoplasm]

13152. r_1444_1_fwd_complex_formation
   KLMA_70354_folding [cell envelope] => r 1444 1 fwd complex [cytoplasm]

13153. r_1444_1_rvs_complex_formation
   KLMA_70354_folding [cell envelope] => r 1444 1 rvs complex [cytoplasm]

13154. r_1445_1_fwd_complex_formation
   KLMA_70354_folding [cell envelope] => r 1445 1 fwd complex [cytoplasm]

13155. r_1445_1_rvs_complex_formation
   KLMA_70354_folding [cell envelope] => r 1445 1 rvs complex [cytoplasm]

13156. r_1452_1_fwd_complex_formation
   KLMA_70354_folding [cell envelope] => r 1452 1 fwd complex [cytoplasm]

13157. r_1452_1_rvs_complex_formation
   KLMA_70354_folding [cell envelope] => r 1452 1 rvs complex [cytoplasm]

13158. r_1455_1_fwd_complex_formation
   KLMA_70354_folding [cell envelope] => r 1455 1 fwd complex [cytoplasm]

13159. r_1455_1_rvs_complex_formation
   KLMA_70354_folding [cell envelope] => r 1455 1 rvs complex [cytoplasm]

13160. Importing KLMA_70359 into m
   KLMA 70359 peptide [cytoplasm] => KLMA 70359 peptide [mitochondrion]

13161. export KLMA_70359 subunit from m
   KLMA 70359 subunit [mitochondrion] => KLMA 70359 subunit [cytoplasm]

13162. KLMA_70377 Signal peptidase
   H2O [cytoplasm] + KLMA 70377 translocate 3 [cytoplasm] => KLMA_70377 [endoplasmic reticulum] + KLMA_70377_sp [endoplasmic reticulum]

13163. KLMA_70377_ERNG_NG_OSTC_complex ER N-glycosylation
   3 Glucose(3)Mannose(9)GlucoseNAc(2)-PP-dolichol [endoplasmic reticulum] + KLMA_70377 [endoplasmic reticulum] => 3 dolichyl phosphate[endoplasmic reticulum] + KLMA_70377_G3M9 [endoplasmic reticulum]

13164. KLMA_70377_export sp to cytosol
   KLMA_70377_sp [endoplasmic reticulum] => KLMA 70377 sp [cytoplasm]

13165. KLMA 70377 M9 ERADM sec Sbh1p Sss1p Ssh1p Cdc48p Ubx2p Ufd1p Npl4p complex
   8 Ubiquitin for Transfer [cytoplasm] + KLMA_70377_M9_misf_G5 [endoplasmic reticulum] => 8 Ubiquitin [cytoplasm] + KLMA 70377 M9 misf G6 [cytoplasm]

13166. KLMA 70377 M9 ERAD sec Dsk2p Rad23p Png1p Uba1p complex
   KLMA 70377 M9 misf G6 [cytoplasm] => 6 N-acetyl-alpha-D-glucosamine 1-phosphate [cytoplasm] + 21 D-mannose [endoplasmic reticulum] + KLMA 70377 misfolding [cytoplasm]

13167. KLMA 70377 M8 GNG G4 mature GLER COPI formation Arf1p Gea1p Gea2p Rer1p Erd2p Cop1p Sec26p Sec27p Sec21p Ret2p Sec28p Ret3p
   2 H2O [cytoplasm] + 2 GTP [cytoplasm] + KLMA 70377 M8 GNG G4 mature[Golgi] [Golgi] => 2 H+ [cytoplasm] + 2 phosphate [cytoplasm] + 2 GDP [cytoplasm] + KLMA 70377 M8 GNG G4 mature COPI G1 [cytoplasm]

13168. KLMA 70377 M8 GNG G4 mature GLER COPI uncoating and fission Rer1p Ret2p Cop1p Sec27p Sec21p Bet1p
   KLMA 70377 M8 GNG G4 mature COPI G1 [cytoplasm] => KLMA_70377_mature [endoplasmic reticulum]

13169. KLMA_70381_Post_translation_PSTA_sec_BIP_NEFS_complex
   16 ATP [cytoplasm] + 16 H2O [cytoplasm] + KLMA 70381 translocate 3 [cytoplasm] => 16 H+ [cytoplasm] + 16 ADP [cytoplasm] + 16 phosphate [cytoplasm] + KLMA_70381 [endoplasmic reticulum]

13170. KLMA_70381_Survaliancecplx formation of misfoled protein_Yos9p_Hrd1p_Hrd3p
   8 Ubiquitin for Transfer [cytoplasm] + KLMA_70381_misf_G5 [endoplasmic reticulum] => 8 Ubiquitin [cytoplasm] + KLMA 70381 misf G6 [cytoplasm]

13171. KLMA 70381 mature LDSV Arf1p Sec3p Sec5p Sec6p Sec8p Sec10p Sec15p Exo70p Exo84p Sec4p Chc1p Clc1p
   H2O [cytoplasm] + GTP [cytoplasm] + KLMA 70381 mature[Golgi] [Golgi] => H+ [cytoplasm] + phosphate [cytoplasm] + GDP [cytoplasm] + KLMA_70381_folding [cell envelope]

13172. r_1365_21_complex_formation
   KLMA_70381_folding [cell envelope] => r 1365 21 complex [cytoplasm]

13173. KLMA_70382_Post_translation_PSTA_sec_BIP_NEFS_complex
   16 ATP [cytoplasm] + 16 H2O [cytoplasm] + KLMA 70382 translocate 3 [cytoplasm] => 16 H+ [cytoplasm] + 16 ADP [cytoplasm] + 16 phosphate [cytoplasm] + KLMA_70382 [endoplasmic reticulum]

13174. KLMA_70382_Survaliancecplx formation of misfoled protein_Yos9p_Hrd1p_Hrd3p
   8 Ubiquitin for Transfer [cytoplasm] + KLMA_70382_misf_G5 [endoplasmic reticulum] => 8 Ubiquitin [cytoplasm] + KLMA 70382 misf G6 [cytoplasm]

13175. KLMA 70382 mature LDSV Arf1p Sec3p Sec5p Sec6p Sec8p Sec10p Sec15p Exo70p Exo84p Sec4p Chc1p Clc1p
   H2O [cytoplasm] + GTP [cytoplasm] + KLMA 70382 mature[Golgi] [Golgi] => H+ [cytoplasm] + phosphate [cytoplasm] + GDP [cytoplasm] + KLMA_70382_folding [cell envelope]

13176. r_1365_22_complex_formation
   KLMA_70382_folding [cell envelope] => r 1365 22 complex [cytoplasm]

13177. KLMA_70383_Post_translation_PSTA_sec_BIP_NEFS_complex
   16 ATP [cytoplasm] + 16 H2O [cytoplasm] + KLMA 70383 translocate 3 [cytoplasm] => 16 H+ [cytoplasm] + 16 ADP [cytoplasm] + 16 phosphate [cytoplasm] + KLMA_70383 [endoplasmic reticulum]

13178. KLMA_70383_Survaliancecplx formation of misfoled protein_Yos9p_Hrd1p_Hrd3p
   8 Ubiquitin for Transfer [cytoplasm] + KLMA_70383_misf_G5 [endoplasmic reticulum] => 8 Ubiquitin [cytoplasm] + KLMA 70383 misf G6 [cytoplasm]

13179. KLMA 70383 mature LDSV Arf1p Sec3p Sec5p Sec6p Sec8p Sec10p Sec15p Exo70p Exo84p Sec4p Chc1p Clc1p
   H2O [cytoplasm] + GTP [cytoplasm] + KLMA 70383 mature[Golgi] [Golgi] => H+ [cytoplasm] + phosphate [cytoplasm] + GDP [cytoplasm] + KLMA_70383_folding [cell envelope]

13180. r_1365_23_complex_formation
   KLMA_70383_folding [cell envelope] => r 1365 23 complex [cytoplasm]

13181. KLMA_70384_Post_translation_PSTA_sec_BIP_NEFS_complex
   14 ATP [cytoplasm] + 14 H2O [cytoplasm] + KLMA 70384 translocate 3 [cytoplasm] => 14 H+ [cytoplasm] + 14 ADP [cytoplasm] + 14 phosphate [cytoplasm] + KLMA_70384 [endoplasmic reticulum]

13182. KLMA_70384_Survaliancecplx formation of misfoled protein_Yos9p_Hrd1p_Hrd3p
   8 Ubiquitin for Transfer [cytoplasm] + KLMA_70384_misf_G5 [endoplasmic reticulum] => 8 Ubiquitin [cytoplasm] + KLMA 70384 misf G6 [cytoplasm]

13183. KLMA 70384 mature LDSV Arf1p Sec3p Sec5p Sec6p Sec8p Sec10p Sec15p Exo70p Exo84p Sec4p Chc1p Clc1p
   H2O [cytoplasm] + GTP [cytoplasm] + KLMA 70384 mature[Golgi] [Golgi] => H+ [cytoplasm] + phosphate [cytoplasm] + GDP [cytoplasm] + KLMA_70384_folding [cell envelope]

13184. r_1318_27_complex_formation
   KLMA_70384_folding [cell envelope] => r 1318 27 complex [cytoplasm]

13185. r_1319_27_fwd_complex_formation
   KLMA_70384_folding [cell envelope] => r 1319 27 fwd complex [cytoplasm]

13186. r_1319_27_rvs_complex_formation
   KLMA_70384_folding [cell envelope] => r 1319 27 rvs complex [cytoplasm]

13187. r_1327_27_complex_formation
   KLMA_70384_folding [cell envelope] => r 1327 27 complex [cytoplasm]

13188. r_1330_27_complex_formation
   KLMA_70384_folding [cell envelope] => r 1330 27 complex [cytoplasm]

13189. r_1332_22_complex_formation
   KLMA_70384_folding [cell envelope] => r 1332 22 complex [cytoplasm]

13190. r_1342_27_complex_formation
   KLMA_70384_folding [cell envelope] => r 1342 27 complex [cytoplasm]

13191. r_1345_21_complex_formation
   KLMA_70384_folding [cell envelope] => r 1345 21 complex [cytoplasm]

13192. r_1348_2_complex_formation
   KLMA_70384_folding [cell envelope] => r 1348 2 complex [cytoplasm]

13193. r_1354_28_complex_formation
   KLMA_70384_folding [cell envelope] => r 1354 28 complex [cytoplasm]

13194. r_1356_26_complex_formation
   KLMA_70384_folding [cell envelope] => r 1356 26 complex [cytoplasm]

13195. r_1357_29_complex_formation
   KLMA_70384_folding [cell envelope] => r 1357 29 complex [cytoplasm]

13196. r_1361_28_complex_formation
   KLMA_70384_folding [cell envelope] => r 1361 28 complex [cytoplasm]

13197. r_1363_29_complex_formation
   KLMA_70384_folding [cell envelope] => r 1363 29 complex [cytoplasm]

13198. r_1364_27_complex_formation
   KLMA_70384_folding [cell envelope] => r 1364 27 complex [cytoplasm]

13199. r_1365_31_complex_formation
   KLMA_70384_folding [cell envelope] => r 1365 31 complex [cytoplasm]

13200. r_1367_29_complex_formation
   KLMA_70384_folding [cell envelope] => r 1367 29 complex [cytoplasm]

13201. r_1368_27_complex_formation
   KLMA_70384_folding [cell envelope] => r 1368 27 complex [cytoplasm]

13202. r_1369_28_complex_formation
   KLMA_70384_folding [cell envelope] => r 1369 28 complex [cytoplasm]

13203. r_1371_28_complex_formation
   KLMA_70384_folding [cell envelope] => r 1371 28 complex [cytoplasm]

13204. r_1373_28_complex_formation
   KLMA_70384_folding [cell envelope] => r 1373 28 complex [cytoplasm]

13205. r_1374_27_complex_formation
   KLMA_70384_folding [cell envelope] => r 1374 27 complex [cytoplasm]

13206. r_1375_28_complex_formation
   KLMA_70384_folding [cell envelope] => r 1375 28 complex [cytoplasm]

13207. r_1376_27_complex_formation
   KLMA_70384_folding [cell envelope] => r 1376 27 complex [cytoplasm]

13208. r_1377_29_complex_formation
   KLMA_70384_folding [cell envelope] => r 1377 29 complex [cytoplasm]

13209. r_1378_29_complex_formation
   KLMA_70384_folding [cell envelope] => r 1378 29 complex [cytoplasm]

13210. r_1379_28_complex_formation
   KLMA_70384_folding [cell envelope] => r 1379 28 complex [cytoplasm]

13211. r_1394_10_fwd_complex_formation
   KLMA_70384_folding [cell envelope] => r 1394 10 fwd complex [cytoplasm]

13212. r_1394_10_rvs_complex_formation
   KLMA_70384_folding [cell envelope] => r 1394 10 rvs complex [cytoplasm]

13213. r_1401_27_complex_formation
   KLMA_70384_folding [cell envelope] => r 1401 27 complex [cytoplasm]

13214. r_1402_27_complex_formation
   KLMA_70384_folding [cell envelope] => r 1402 27 complex [cytoplasm]

13215. r_1403_27_complex_formation
   KLMA_70384_folding [cell envelope] => r 1403 27 complex [cytoplasm]

13216. r_1559_27_complex_formation
   KLMA_70384_folding [cell envelope] => r 1559 27 complex [cytoplasm]

13217. r_1560_27_complex_formation
   KLMA_70384_folding [cell envelope] => r 1560 27 complex [cytoplasm]

13218. Importing KLMA_70424 into vm
   KLMA 70424 peptide [cytoplasm] => KLMA_70424_peptide [vacuolar membrane]

13219. export KLMA_70424 subunit from vm
   KLMA_70424_subunit [vacuolar membrane] => KLMA 70424 subunit [cytoplasm]

13220. Importing KLMA_70426 into p
   KLMA 70426 peptide [cytoplasm] => KLMA 70426 peptide [peroxisome]

13221. export KLMA_70426 subunit from p
   KLMA 70426 subunit [peroxisome] => KLMA 70426 subunit [cytoplasm]

13222. KLMA_70427 Signal peptidase
   H2O [cytoplasm] + KLMA 70427 translocate 3 [cytoplasm] => KLMA_70427 [endoplasmic reticulum] + KLMA_70427_sp [endoplasmic reticulum]

13223. KLMA_70427_ERNG_NG_OSTC_complex ER N-glycosylation
   3 Glucose(3)Mannose(9)GlucoseNAc(2)-PP-dolichol [endoplasmic reticulum] + KLMA_70427 [endoplasmic reticulum] => 3 dolichyl phosphate[endoplasmic reticulum] + KLMA_70427_G3M9 [endoplasmic reticulum]

13224. KLMA_70427_export sp to cytosol
   KLMA_70427_sp [endoplasmic reticulum] => KLMA 70427 sp [cytoplasm]

13225. KLMA_70427_M9_Survaliancecplx formation of misfoled protein_Yos9p_Hrd1p_Hrd3p
   8 Ubiquitin for Transfer [cytoplasm] + KLMA_70427_M9_misf_G5 [endoplasmic reticulum] => 8 Ubiquitin [cytoplasm] + KLMA 70427 M9 misf G6 [cytoplasm]

13226. KLMA 70427 M9 ERAD sec Dsk2p Rad23p Png1p Uba1p complex
   KLMA 70427 M9 misf G6 [cytoplasm] => 6 N-acetyl-alpha-D-glucosamine 1-phosphate [cytoplasm] + 21 D-mannose [endoplasmic reticulum] + KLMA 70427 misfolding [cytoplasm]

13227. Importing KLMA_70429 into m
   KLMA 70429 peptide [cytoplasm] => KLMA 70429 peptide [mitochondrion]

13228. export KLMA_70429 subunit from m
   KLMA 70429 subunit [mitochondrion] => KLMA 70429 subunit [cytoplasm]

13229. KLMA_70436_Post_translation_PSTA_sec_BIP_NEFS_complex
   18 ATP [cytoplasm] + 18 H2O [cytoplasm] + KLMA 70436 translocate 3 [cytoplasm] => 18 H+ [cytoplasm] + 18 ADP [cytoplasm] + 18 phosphate [cytoplasm] + KLMA_70436 [endoplasmic reticulum]

13230. KLMA_70436_Survaliancecplx formation of misfoled protein_Yos9p_Hrd1p_Hrd3p
   8 Ubiquitin for Transfer [cytoplasm] + KLMA_70436_misf_G5 [endoplasmic reticulum] => 8 Ubiquitin [cytoplasm] + KLMA 70436 misf G6 [cytoplasm]

13231. KLMA 70436 mature LDSV Arf1p Sec3p Sec5p Sec6p Sec8p Sec10p Sec15p Exo70p Exo84p Sec4p Chc1p Clc1p
   H2O [cytoplasm] + GTP [cytoplasm] + KLMA 70436 mature[Golgi] [Golgi] => H+ [cytoplasm] + phosphate [cytoplasm] + GDP [cytoplasm] + KLMA_70436_folding [cell envelope]

13232. r_1393_1_complex_formation
   KLMA_70436_folding [cell envelope] => r 1393 1 complex [cytoplasm]

13233. r_1427_1_fwd_complex_formation
   KLMA_70436_folding [cell envelope] => r 1427 1 fwd complex [cytoplasm]

13234. r_1427_1_rvs_complex_formation
   KLMA_70436_folding [cell envelope] => r 1427 1 rvs complex [cytoplasm]

13235. r_1443_1_fwd_complex_formation
   KLMA_70436_folding [cell envelope] => r 1443 1 fwd complex [cytoplasm]

13236. r_1443_1_rvs_complex_formation
   KLMA_70436_folding [cell envelope] => r 1443 1 rvs complex [cytoplasm]

13237. Importing KLMA_70443 into m
   KLMA 70443 peptide [cytoplasm] => KLMA 70443 peptide [mitochondrion]

13238. export KLMA_70443 subunit from m
   KLMA 70443 subunit [mitochondrion] => KLMA 70443 subunit [cytoplasm]

13239. Importing KLMA_70444 into m
   KLMA 70444 peptide [cytoplasm] => KLMA 70444 peptide [mitochondrion]

13240. export KLMA_70444 subunit from m
   KLMA 70444 subunit [mitochondrion] => KLMA 70444 subunit [cytoplasm]

13241. Importing KLMA_70448 into n
   KLMA 70448 peptide [cytoplasm] => KLMA 70448 peptide [nucleus]

13242. export KLMA_70448 subunit from n
   KLMA 70448 subunit [nucleus] => KLMA 70448 subunit [cytoplasm]

13243. KLMA_70455_Post_translation_PSTA_sec_BIP_NEFS_complex
   7 ATP [cytoplasm] + 7 H2O [cytoplasm] + KLMA 70455 translocate 3 [cytoplasm] => 7 H+ [cytoplasm] + 7 ADP [cytoplasm] + 7 phosphate [cytoplasm] + KLMA_70455 [endoplasmic reticulum]

13244. KLMA_70455_Survaliancecplx formation of misfoled protein_Yos9p_Hrd1p_Hrd3p
   8 Ubiquitin for Transfer [cytoplasm] + KLMA_70455_misf_G5 [endoplasmic reticulum] => 8 Ubiquitin [cytoplasm] + KLMA 70455 misf G6 [cytoplasm]

13245. KLMA 70455 mature LDSV Arf1p Sec3p Sec5p Sec6p Sec8p Sec10p Sec15p Exo70p Exo84p Sec4p Chc1p Clc1p
   H2O [cytoplasm] + GTP [cytoplasm] + KLMA 70455 mature[Golgi] [Golgi] => H+ [cytoplasm] + phosphate [cytoplasm] + GDP [cytoplasm] + KLMA_70455_folding [cell envelope]

13246. r_1554_3_fwd_complex_formation
   KLMA_70455_folding [cell envelope] => r 1554 3 fwd complex [cytoplasm]

13247. r_1554_3_rvs_complex_formation
   KLMA_70455_folding [cell envelope] => r 1554 3 rvs complex [cytoplasm]

13248. r_1563_3_fwd_complex_formation
   KLMA_70455_folding [cell envelope] => r 1563 3 fwd complex [cytoplasm]

13249. r_1563_3_rvs_complex_formation
   KLMA_70455_folding [cell envelope] => r 1563 3 rvs complex [cytoplasm]

13250. KLMA_70456 Signal peptidase
   H2O [cytoplasm] + KLMA 70456 translocate 3 [cytoplasm] => KLMA_70456 [endoplasmic reticulum] + KLMA_70456_sp [endoplasmic reticulum]

13251. KLMA_70456_ERNG_NG_OSTC_complex ER N-glycosylation
   5 Glucose(3)Mannose(9)GlucoseNAc(2)-PP-dolichol [endoplasmic reticulum] + KLMA_70456 [endoplasmic reticulum] => 5 dolichyl phosphate[endoplasmic reticulum] + KLMA_70456_G3M9 [endoplasmic reticulum]

13252. KLMA_70456_export sp to cytosol
   KLMA_70456_sp [endoplasmic reticulum] => KLMA 70456 sp [cytoplasm]

13253. KLMA_70456_M9_Survaliancecplx formation of misfoled protein_Yos9p_Hrd1p_Hrd3p
   8 Ubiquitin for Transfer [cytoplasm] + KLMA_70456_M9_misf_G5 [endoplasmic reticulum] => 8 Ubiquitin [cytoplasm] + KLMA 70456 M9 misf G6 [cytoplasm]

13254. KLMA 70456 M9 ERAD sec Dsk2p Rad23p Png1p Uba1p complex
   KLMA 70456 M9 misf G6 [cytoplasm] => 10 N-acetyl-alpha-D-glucosamine 1-phosphate [cytoplasm] + 35 D-mannose [endoplasmic reticulum] + KLMA 70456 misfolding [cytoplasm]

13255. KLMA 70456 M8 GNG G4 mature LDSV Arf1p Sec3p Sec5p Sec6p Sec8p Sec10p Sec15p Exo70p Exo84p Sec4p Chc1p Clc1p
   H2O [cytoplasm] + GTP [cytoplasm] + KLMA 70456 M8 GNG G4 mature[Golgi] [Golgi] => H+ [cytoplasm] + phosphate [cytoplasm] + GDP [cytoplasm] + KLMA_70456_folding [cell envelope]

13256. r_1176_4_fwd_complex_formation
   KLMA_70456_folding [cell envelope] => r 1176 4 fwd complex [cytoplasm]

13257. r_1176_4_rvs_complex_formation
   KLMA_70456_folding [cell envelope] => r 1176 4 rvs complex [cytoplasm]

13258. KLMA_70459 Signal peptidase
   H2O [cytoplasm] + KLMA 70459 translocate 3 [cytoplasm] => KLMA_70459 [endoplasmic reticulum] + KLMA_70459_sp [endoplasmic reticulum]

13259. KLMA_70459_export sp to cytosol
   KLMA_70459_sp [endoplasmic reticulum] => KLMA 70459 sp [cytoplasm]

13260. KLMA_70459_Survaliancecplx formation of misfoled protein_Yos9p_Hrd1p_Hrd3p
   8 Ubiquitin for Transfer [cytoplasm] + KLMA_70459_misf_G5 [endoplasmic reticulum] => 8 Ubiquitin [cytoplasm] + KLMA 70459 misf G6 [cytoplasm]

13261. KLMA 70459 mature LDSV Arf1p Sec3p Sec5p Sec6p Sec8p Sec10p Sec15p Exo70p Exo84p Sec4p Chc1p Clc1p
   H2O [cytoplasm] + GTP [cytoplasm] + KLMA 70459 mature[Golgi] [Golgi] => H+ [cytoplasm] + phosphate [cytoplasm] + GDP [cytoplasm] + KLMA_70459_folding [cell envelope]

13262. r_1389_5_fwd_complex_formation
   KLMA_70459_folding [cell envelope] => r 1389 5 fwd complex [cytoplasm]

13263. r_1389_5_rvs_complex_formation
   KLMA_70459_folding [cell envelope] => r 1389 5 rvs complex [cytoplasm]

13264. r_1703_4_complex_formation
   KLMA_70459_folding [cell envelope] => r 1703 4 complex [cytoplasm]

13265. KLMA_70462_Post_translation_PSTA_sec_BIP_NEFS_complex
   13 ATP [cytoplasm] + 13 H2O [cytoplasm] + KLMA 70462 translocate 3 [cytoplasm] => 13 H+ [cytoplasm] + 13 ADP [cytoplasm] + 13 phosphate [cytoplasm] + KLMA_70462 [endoplasmic reticulum]

13266. KLMA_70462_Survaliancecplx formation of misfoled protein_Yos9p_Hrd1p_Hrd3p
   8 Ubiquitin for Transfer [cytoplasm] + KLMA_70462_misf_G5 [endoplasmic reticulum] => 8 Ubiquitin [cytoplasm] + KLMA 70462 misf G6 [cytoplasm]

13267. KLMA 70462 mature LDSV Arf1p Sec3p Sec5p Sec6p Sec8p Sec10p Sec15p Exo70p Exo84p Sec4p Chc1p Clc1p
   H2O [cytoplasm] + GTP [cytoplasm] + KLMA 70462 mature[Golgi] [Golgi] => H+ [cytoplasm] + phosphate [cytoplasm] + GDP [cytoplasm] + KLMA_70462_folding [cell envelope]

13268. r_1320_4_complex_formation
   KLMA_70462_folding [cell envelope] => r 1320 4 complex [cytoplasm]

13269. r_1329_4_complex_formation
   KLMA_70462_folding [cell envelope] => r 1329 4 complex [cytoplasm]

13270. r_1351_4_complex_formation
   KLMA_70462_folding [cell envelope] => r 1351 4 complex [cytoplasm]

13271. r_1386_4_complex_formation
   KLMA_70462_folding [cell envelope] => r 1386 4 complex [cytoplasm]

13272. r_1387_4_complex_formation
   KLMA_70462_folding [cell envelope] => r 1387 4 complex [cytoplasm]

13273. KLMA_80005 Signal peptidase
   H2O [cytoplasm] + KLMA 80005 translocate 3 [cytoplasm] => KLMA_80005 [endoplasmic reticulum] + KLMA_80005_sp [endoplasmic reticulum]

13274. KLMA_80005_ERNG_NG_OSTC_complex ER N-glycosylation
   Glucose(3)Mannose(9)GlucoseNAc(2)-PP-dolichol [endoplasmic reticulum] + KLMA_80005 [endoplasmic reticulum] => dolichyl phosphate[endoplasmic reticulum] + KLMA_80005_G3M9 [endoplasmic reticulum]

13275. KLMA_80005_export sp to cytosol
   KLMA_80005_sp [endoplasmic reticulum] => KLMA 80005 sp [cytoplasm]

13276. KLMA_80005_M9_Survaliancecplx formation of misfoled protein_Yos9p_Hrd1p_Hrd3p
   8 Ubiquitin for Transfer [cytoplasm] + KLMA_80005_M9_misf_G5 [endoplasmic reticulum] => 8 Ubiquitin [cytoplasm] + KLMA 80005 M9 misf G6 [cytoplasm]

13277. KLMA 80005 M9 ERAD sec Dsk2p Rad23p Png1p Uba1p complex
   KLMA 80005 M9 misf G6 [cytoplasm] => 2 N-acetyl-alpha-D-glucosamine 1-phosphate [cytoplasm] + 7 D-mannose [endoplasmic reticulum] + KLMA 80005 misfolding [cytoplasm]

13278. KLMA 80005 M8 GNG G4 mature LDSV Arf1p Sec3p Sec5p Sec6p Sec8p Sec10p Sec15p Exo70p Exo84p Sec4p Chc1p Clc1p
   H2O [cytoplasm] + GTP [cytoplasm] + KLMA 80005 M8 GNG G4 mature[Golgi] [Golgi] => H+ [cytoplasm] + phosphate [cytoplasm] + GDP [cytoplasm] + KLMA_80005_folding [cell envelope]

13279. r_1321_17_fwd_complex_formation
   KLMA_80005_folding [cell envelope] => r 1321 17 fwd complex [cytoplasm]

13280. r_1321_17_rvs_complex_formation
   KLMA_80005_folding [cell envelope] => r 1321 17 rvs complex [cytoplasm]

13281. r_1323_17_fwd_complex_formation
   KLMA_80005_folding [cell envelope] => r 1323 17 fwd complex [cytoplasm]

13282. r_1323_17_rvs_complex_formation
   KLMA_80005_folding [cell envelope] => r 1323 17 rvs complex [cytoplasm]

13283. r_1324_17_fwd_complex_formation
   KLMA_80005_folding [cell envelope] => r 1324 17 fwd complex [cytoplasm]

13284. r_1324_17_rvs_complex_formation
   KLMA_80005_folding [cell envelope] => r 1324 17 rvs complex [cytoplasm]

13285. r_1331_17_fwd_complex_formation
   KLMA_80005_folding [cell envelope] => r 1331 17 fwd complex [cytoplasm]

13286. r_1331_17_rvs_complex_formation
   KLMA_80005_folding [cell envelope] => r 1331 17 rvs complex [cytoplasm]

13287. r_1334_17_fwd_complex_formation
   KLMA_80005_folding [cell envelope] => r 1334 17 fwd complex [cytoplasm]

13288. r_1334_17_rvs_complex_formation
   KLMA_80005_folding [cell envelope] => r 1334 17 rvs complex [cytoplasm]

13289. r_1335_17_fwd_complex_formation
   KLMA_80005_folding [cell envelope] => r 1335 17 fwd complex [cytoplasm]

13290. r_1335_17_rvs_complex_formation
   KLMA_80005_folding [cell envelope] => r 1335 17 rvs complex [cytoplasm]

13291. r_1336_17_fwd_complex_formation
   KLMA_80005_folding [cell envelope] => r 1336 17 fwd complex [cytoplasm]

13292. r_1336_17_rvs_complex_formation
   KLMA_80005_folding [cell envelope] => r 1336 17 rvs complex [cytoplasm]

13293. r_1337_17_fwd_complex_formation
   KLMA_80005_folding [cell envelope] => r 1337 17 fwd complex [cytoplasm]

13294. r_1337_17_rvs_complex_formation
   KLMA_80005_folding [cell envelope] => r 1337 17 rvs complex [cytoplasm]

13295. r_1338_17_fwd_complex_formation
   KLMA_80005_folding [cell envelope] => r 1338 17 fwd complex [cytoplasm]

13296. r_1338_17_rvs_complex_formation
   KLMA_80005_folding [cell envelope] => r 1338 17 rvs complex [cytoplasm]

13297. r_1339_17_fwd_complex_formation
   KLMA_80005_folding [cell envelope] => r 1339 17 fwd complex [cytoplasm]

13298. r_1339_17_rvs_complex_formation
   KLMA_80005_folding [cell envelope] => r 1339 17 rvs complex [cytoplasm]

13299. r_1343_17_fwd_complex_formation
   KLMA_80005_folding [cell envelope] => r 1343 17 fwd complex [cytoplasm]

13300. r_1343_17_rvs_complex_formation
   KLMA_80005_folding [cell envelope] => r 1343 17 rvs complex [cytoplasm]

13301. r_1344_17_fwd_complex_formation
   KLMA_80005_folding [cell envelope] => r 1344 17 fwd complex [cytoplasm]

13302. r_1344_17_rvs_complex_formation
   KLMA_80005_folding [cell envelope] => r 1344 17 rvs complex [cytoplasm]

13303. r_1350_17_fwd_complex_formation
   KLMA_80005_folding [cell envelope] => r 1350 17 fwd complex [cytoplasm]

13304. r_1350_17_rvs_complex_formation
   KLMA_80005_folding [cell envelope] => r 1350 17 rvs complex [cytoplasm]

13305. r_1355_17_fwd_complex_formation
   KLMA_80005_folding [cell envelope] => r 1355 17 fwd complex [cytoplasm]

13306. r_1355_17_rvs_complex_formation
   KLMA_80005_folding [cell envelope] => r 1355 17 rvs complex [cytoplasm]

13307. r_1380_15_fwd_complex_formation
   KLMA_80005_folding [cell envelope] => r 1380 15 fwd complex [cytoplasm]

13308. r_1380_15_rvs_complex_formation
   KLMA_80005_folding [cell envelope] => r 1380 15 rvs complex [cytoplasm]

13309. r_1381_15_fwd_complex_formation
   KLMA_80005_folding [cell envelope] => r 1381 15 fwd complex [cytoplasm]

13310. r_1381_15_rvs_complex_formation
   KLMA_80005_folding [cell envelope] => r 1381 15 rvs complex [cytoplasm]

13311. r_1382_18_fwd_complex_formation
   KLMA_80005_folding [cell envelope] => r 1382 18 fwd complex [cytoplasm]

13312. r_1382_18_rvs_complex_formation
   KLMA_80005_folding [cell envelope] => r 1382 18 rvs complex [cytoplasm]

13313. r_1390_17_fwd_complex_formation
   KLMA_80005_folding [cell envelope] => r 1390 17 fwd complex [cytoplasm]

13314. r_1390_17_rvs_complex_formation
   KLMA_80005_folding [cell envelope] => r 1390 17 rvs complex [cytoplasm]

13315. r_1398_17_fwd_complex_formation
   KLMA_80005_folding [cell envelope] => r 1398 17 fwd complex [cytoplasm]

13316. r_1398_17_rvs_complex_formation
   KLMA_80005_folding [cell envelope] => r 1398 17 rvs complex [cytoplasm]

13317. r_1562_17_fwd_complex_formation
   KLMA_80005_folding [cell envelope] => r 1562 17 fwd complex [cytoplasm]

13318. r_1562_17_rvs_complex_formation
   KLMA_80005_folding [cell envelope] => r 1562 17 rvs complex [cytoplasm]

13319. r_1568_17_fwd_complex_formation
   KLMA_80005_folding [cell envelope] => r 1568 17 fwd complex [cytoplasm]

13320. r_1568_17_rvs_complex_formation
   KLMA_80005_folding [cell envelope] => r 1568 17 rvs complex [cytoplasm]

13321. r_1569_17_fwd_complex_formation
   KLMA_80005_folding [cell envelope] => r 1569 17 fwd complex [cytoplasm]

13322. r_1569_17_rvs_complex_formation
   KLMA_80005_folding [cell envelope] => r 1569 17 rvs complex [cytoplasm]

13323. r_1585_17_fwd_complex_formation
   KLMA_80005_folding [cell envelope] => r 1585 17 fwd complex [cytoplasm]

13324. r_1585_17_rvs_complex_formation
   KLMA_80005_folding [cell envelope] => r 1585 17 rvs complex [cytoplasm]

13325. r_1586_17_fwd_complex_formation
   KLMA_80005_folding [cell envelope] => r 1586 17 fwd complex [cytoplasm]

13326. r_1586_17_rvs_complex_formation
   KLMA_80005_folding [cell envelope] => r 1586 17 rvs complex [cytoplasm]

13327. r_1588_17_fwd_complex_formation
   KLMA_80005_folding [cell envelope] => r 1588 17 fwd complex [cytoplasm]

13328. r_1588_17_rvs_complex_formation
   KLMA_80005_folding [cell envelope] => r 1588 17 rvs complex [cytoplasm]

13329. KLMA_80006_Post_translation_PSTA_sec_BIP_NEFS_complex
   14 ATP [cytoplasm] + 14 H2O [cytoplasm] + KLMA 80006 translocate 3 [cytoplasm] => 14 H+ [cytoplasm] + 14 ADP [cytoplasm] + 14 phosphate [cytoplasm] + KLMA_80006 [endoplasmic reticulum]

13330. KLMA_80006_Survaliancecplx formation of misfoled protein_Yos9p_Hrd1p_Hrd3p
   8 Ubiquitin for Transfer [cytoplasm] + KLMA_80006_misf_G5 [endoplasmic reticulum] => 8 Ubiquitin [cytoplasm] + KLMA 80006 misf G6 [cytoplasm]

13331. KLMA 80006 mature LDSV Arf1p Sec3p Sec5p Sec6p Sec8p Sec10p Sec15p Exo70p Exo84p Sec4p Chc1p Clc1p
   H2O [cytoplasm] + GTP [cytoplasm] + KLMA 80006 mature[Golgi] [Golgi] => H+ [cytoplasm] + phosphate [cytoplasm] + GDP [cytoplasm] + KLMA_80006_folding [cell envelope]

13332. r_1318_28_complex_formation
   KLMA_80006_folding [cell envelope] => r 1318 28 complex [cytoplasm]

13333. r_1319_28_fwd_complex_formation
   KLMA_80006_folding [cell envelope] => r 1319 28 fwd complex [cytoplasm]

13334. r_1319_28_rvs_complex_formation
   KLMA_80006_folding [cell envelope] => r 1319 28 rvs complex [cytoplasm]

13335. r_1327_28_complex_formation
   KLMA_80006_folding [cell envelope] => r 1327 28 complex [cytoplasm]

13336. r_1330_28_complex_formation
   KLMA_80006_folding [cell envelope] => r 1330 28 complex [cytoplasm]

13337. r_1332_23_complex_formation
   KLMA_80006_folding [cell envelope] => r 1332 23 complex [cytoplasm]

13338. r_1342_28_complex_formation
   KLMA_80006_folding [cell envelope] => r 1342 28 complex [cytoplasm]

13339. r_1345_22_complex_formation
   KLMA_80006_folding [cell envelope] => r 1345 22 complex [cytoplasm]

13340. r_1354_29_complex_formation
   KLMA_80006_folding [cell envelope] => r 1354 29 complex [cytoplasm]

13341. r_1356_27_complex_formation
   KLMA_80006_folding [cell envelope] => r 1356 27 complex [cytoplasm]

13342. r_1357_30_complex_formation
   KLMA_80006_folding [cell envelope] => r 1357 30 complex [cytoplasm]

13343. r_1361_29_complex_formation
   KLMA_80006_folding [cell envelope] => r 1361 29 complex [cytoplasm]

13344. r_1363_30_complex_formation
   KLMA_80006_folding [cell envelope] => r 1363 30 complex [cytoplasm]

13345. r_1364_28_complex_formation
   KLMA_80006_folding [cell envelope] => r 1364 28 complex [cytoplasm]

Subsystem: Transport